One subsystem of Path2Models BMID000000141622, a genome-scale metabolic model of Micromonospora aurantiaca (strain ATCC 27029 / DSM 43813 / JCM 10878 / NBRC 16125 / INA 9442): 1 reaction and 1 gene.
The model assigns no subsystems; reactions are grouped by the KEGG pathway of their KEGG reaction, so a group may be only a fragment of its pathway. Arrows are two-way because the pipeline did not curate directions.

1. GDPmannose:dolichyl-phosphate O-beta-D-mannosyltransferase, EC 2.4.1.83
   H(+) + GDP-alpha-D-mannose + Dolichyl phosphate ⇌ Dolichyl phosphate D-mannose + GDP(2-)  (intracellular)
   Genes: Micau_3131

Subsystem: N-Glycan biosynthesis